One subsystem of AGORA2 Streptococcus oralis SK313, a genome-scale metabolic model of Streptococcus oralis SK313, version 2.01: 3 reactions and 4 genes.

reaction | equation | compartment | EC | gene rule | PMID
Alanyl Aminopeptidase (Cys-Gly) | L-cysteinylglycine + H2O -> L-cysteine + Glycine | cytosol | 3.4.11.1, 3.4.11.2, 3.4.11.23, 3.4.13.-, 3.4.13.18 | Streptococcus_oralis_SK313__.RAST.CDS.936 or Streptococcus_oralis_SK313__.RAST.CDS.1608 | -
Gamma-glutamyltransferase | L-cysteinylglycine + L-glutamate -> Reduced glutathione + H2O | cytosol | 2.3.2.2 | - | -
glutathione disulfide reductase | 2 Reduced glutathione + NADP+ <-> Oxidized glutathione + H+ + NADPH | cytosol | 1.8.1.7 | Streptococcus_oralis_SK313__.RAST.CDS.582 or Streptococcus_oralis_SK313__.RAST.CDS.581 | -

Genes: Streptococcus_oralis_SK313__.RAST.CDS.936, Streptococcus_oralis_SK313__.RAST.CDS.1608, Streptococcus_oralis_SK313__.RAST.CDS.582, Streptococcus_oralis_SK313__.RAST.CDS.581

Subsystem: Glutathione metabolism